AGORA2 Salmonella enterica subsp arizonae serovar 62 z4 z23: Unassigned
Organism: Salmonella enterica subsp arizonae serovar 62 z4 z23
5 reactions and 4 genes.

1. Propanoate:CoA ligase (AMP-forming) irreversible
   ATP + proton + Propionate → Propinol adenylate + Diphosphate  (cytosol)
   Genes: SARI_RS15885

2. Propinol Adenylate:Coa Ligase (AMP-Forming) Ec:6.2.1.17 Ec:6.2.1.1
   Propinol adenylate + Coenzyme A ⇌ AMP + proton + Propanoyl-CoA  (cytosol)
   Genes: SARI_RS15885

3. ATP:(R)-Glycerate 3-Phosphotransferase Ec:2.7.1.31
   ATP + D-glycerate → 3-Phospho-D-glycerate + ADP + proton  (cytosol)
   Genes: SARI_RS00020 or SARI_RS01810

4. Isocitrate:NADP+ Oxidoreductase (Decarboxylating) Ec:1.1.1.42
   Isocitrate + Nicotinamide adenine dinucleotide phosphate ⇌ oxalatosuccinate(3-) + proton + Nicotinamide adenine dinucleotide phosphate - reduced  (cytosol)
   Genes: SARI_RS08145

5. Oxalosuccinate:NADP+ Oxidoreductase (Decarboxylating) Ec:1.1.1.42
   oxalatosuccinate(3-) + proton → 2-Oxoglutarate + Carbon dioxide  (cytosol)
   Genes: SARI_RS08145

Genes: SARI_RS08145, SARI_RS15885, SARI_RS00020, SARI_RS01810